thioredoxin pathway in Spirodela polyrhiza
Subsystem of Spirodela_polyrhiza_SEED_model (dengxiao01/model_contorl), a genome-scale metabolic model of Spirodela polyrhiza. It holds 3 reactions and 3 genes.
The model file names no subsystems; reactions are grouped by the subsystem or pathway that their identifiers have in BiGG, VMH, KEGG or MetaCyc, so a group may be only a fragment of its pathway.

reaction | equation | compartment | EC | gene rule | PMID
NADPH thioredoxin reductase | NADPH + Ox-Thioredoxin → NADP + H+ + Red-Thioredoxin | cytosol_0 | 1.8.1.9 | Spipo22G0002100 or Spipo12G0040300 or Spipo10G0017100 | -
NADPH thioredoxin reductase d0 | NADPH + Ox-Thioredoxin → NADP + H+ + Red-Thioredoxin | stroma_0 | 1.8.1.9 | Spipo22G0002100 or Spipo12G0040300 or Spipo10G0017100 | -
NADPH thioredoxin reductase m0 | NADPH + Ox-Thioredoxin → NADP + H+ + Red-Thioredoxin | mitochondria_0 | 1.8.1.9 | Spipo22G0002100 or Spipo12G0040300 or Spipo10G0017100 | -